Tepidimicrobiaceae_MAG_10_testmultiplegenomes (TheMEMOLab/SalmonMicrobialGenomeAtlas_SMGA): Fatty acid synthesis
Organism: an organism or community that the file does not name
14 reactions and 3 genes.

1. 3-oxoacyl-[acyl-carrier-protein] reductase (n-C10:0), EC 1.1.1.100, 2.3.1.-, 2.3.1.85
   3-Oxodecanoyl-[acyl-carrier protein] + proton + Nicotinamide adenine dinucleotide phosphate - reduced ⇌ (R)-3-Hydroxydecanoyl-[acyl-carrier protein] + Nicotinamide adenine dinucleotide phosphate  (cytosol)
   Genes: Tepidimicrobiaceae_MAG_10__testmultiplegenomes.RAST.CDS.306

2. 3-oxoacyl-[acyl-carrier-protein] reductase (n-C12:0), EC 1.1.1.100, 2.3.1.-, 2.3.1.85
   3-Oxododecanoyl-[acyl-carrier protein] + proton + Nicotinamide adenine dinucleotide phosphate - reduced ⇌ (R)-3-Hydroxydodecanoyl-[acyl-carrier protein] + Nicotinamide adenine dinucleotide phosphate  (cytosol)
   Genes: Tepidimicrobiaceae_MAG_10__testmultiplegenomes.RAST.CDS.306

3. 3-oxoacyl-[acyl-carrier-protein] reductase (n-C16:0), EC 1.1.1.100, 2.3.1.-, 2.3.1.85
   3-Oxohexadecanoyl-[acyl-carrier protein] + proton + Nicotinamide adenine dinucleotide phosphate - reduced ⇌ R-3-hydroxypalmitoyl-[acyl-carrier protein] + Nicotinamide adenine dinucleotide phosphate  (cytosol)
   Genes: Tepidimicrobiaceae_MAG_10__testmultiplegenomes.RAST.CDS.306

4. 3-oxoacyl-[acyl-carrier-protein] reductase (n-C18:0), EC 1.1.1.100
   3-Oxooctadecanoyl-[acyl-carrier protein] + proton + Nicotinamide adenine dinucleotide phosphate - reduced ⇌ (R)-3-Hydroxyoctadecanoyl-[acyl-carrier protein] + Nicotinamide adenine dinucleotide phosphate  (cytosol)
   Genes: Tepidimicrobiaceae_MAG_10__testmultiplegenomes.RAST.CDS.306

5. 3-oxoacyl-[acyl-carrier-protein] reductase (n-C4:0), EC 1.1.1.100
   Acetoacetyl-ACP + proton + Nicotinamide adenine dinucleotide phosphate - reduced ⇌ (3R)-3-Hydroxyacyl-[acyl-carrier protein] + Nicotinamide adenine dinucleotide phosphate  (cytosol)
   Genes: Tepidimicrobiaceae_MAG_10__testmultiplegenomes.RAST.CDS.306

6. 3-oxoacyl-[acyl-carrier-protein] reductase (n-C6:0), EC 1.1.1.100, 2.3.1.-, 2.3.1.85
   3-Oxohexanoyl-[acyl-carrier protein] + proton + Nicotinamide adenine dinucleotide phosphate - reduced ⇌ (R)-3-Hydroxyhexanoyl-[acyl-carrier protein] + Nicotinamide adenine dinucleotide phosphate  (cytosol)
   Genes: Tepidimicrobiaceae_MAG_10__testmultiplegenomes.RAST.CDS.306

7. 3-oxoacyl-[acyl-carrier-protein] reductase (n-C8:0), EC 1.1.1.100, 2.3.1.-, 2.3.1.85
   3-Oxooctanoyl-[acyl-carrier protein] + proton + Nicotinamide adenine dinucleotide phosphate - reduced ⇌ (R)-3-Hydroxyoctanoyl-[acyl-carrier protein] + Nicotinamide adenine dinucleotide phosphate  (cytosol)
   Genes: Tepidimicrobiaceae_MAG_10__testmultiplegenomes.RAST.CDS.306

8. Fatty-Acid- Coenzyme A Ligase (Tetradecanoate)
   ATP + Coenzyme A + tetradecanoate (n-C14:0) → AMP + Diphosphate + Tetradecanoyl-CoA (n-C14:0CoA)  (cytosol)

9. 3-oxoacyl-[acyl-carrier-protein] reductase (n-C14:0), EC 1.1.1.100, 2.3.1.-, 2.3.1.85
   3-Oxotetradecanoyl-[acyl-carrier protein] + proton + Nicotinamide adenine dinucleotide phosphate - reduced ⇌ (R)-3-Hydroxytetradecanoyl-[acyl-carrier protein] + Nicotinamide adenine dinucleotide phosphate  (cytosol)
   Genes: Tepidimicrobiaceae_MAG_10__testmultiplegenomes.RAST.CDS.306

10. 3-oxoacyl-[acyl-carrier-protein] synthase (n-C14:0), EC 2.3.1.86
   Dodecanoyl-ACP (n-C12:0ACP) + proton + Malonyl-[acyl-carrier protein] → 3-Oxotetradecanoyl-[acyl-carrier protein] + acyl carrier protein + Carbon dioxide  (cytosol)

11. acyl-[acyl-carrier-protein] synthetase  (n-C14:1), EC 6.2.1.20
   acyl carrier protein + ATP + tetradecenoate (n-C14:1) → AMP + Diphosphate + cis-tetradec-7-enoyl-[acyl-carrier protein] (n-C14:1)  (cytosol)
   Genes: Tepidimicrobiaceae_MAG_10__testmultiplegenomes.RAST.CDS.1537 or Tepidimicrobiaceae_MAG_10__testmultiplegenomes.RAST.CDS.305

12. acyl-[acyl-carrier-protein] synthetase  (n-C16:1)
   acyl carrier protein + ATP + Hexadecenoate (n-C16:1) → AMP + cis-hexadec-9-enoyl-[acyl-carrier protein] (n-C16:1) + Diphosphate  (cytosol)
   Genes: Tepidimicrobiaceae_MAG_10__testmultiplegenomes.RAST.CDS.305 or Tepidimicrobiaceae_MAG_10__testmultiplegenomes.RAST.CDS.1537

13. acyl-[acyl-carrier-protein] synthetase  (n-C12:0), EC 6.2.1.
   acyl carrier protein + ATP + laurate → AMP + Dodecanoyl-ACP (n-C12:0ACP) + Diphosphate  (cytosol)
   Genes: Tepidimicrobiaceae_MAG_10__testmultiplegenomes.RAST.CDS.1537 or Tepidimicrobiaceae_MAG_10__testmultiplegenomes.RAST.CDS.305

14. acyl-[acyl-carrier-protein] synthetase  (n-C10:0), EC 6.2.1.20
   acyl carrier protein + ATP + Decanoate (n-C10:0) → AMP + Decanoyl-ACP (n-C10:0ACP) + Diphosphate  (cytosol)
   Genes: Tepidimicrobiaceae_MAG_10__testmultiplegenomes.RAST.CDS.305 or Tepidimicrobiaceae_MAG_10__testmultiplegenomes.RAST.CDS.1537